One subsystem of 262727.7 (emmamglass/PATHGENN), a genome-scale metabolic model of Haemophilus influenzae R2846: 17 reactions and 15 genes.
The model file names no subsystems; reactions are grouped by the subsystem or pathway that their identifiers have in BiGG, VMH, KEGG or MetaCyc, so a group may be only a fragment of its pathway.
Identifiers like rha:RHA1_ro06665 are KEGG genes, often of other species, which seem to stand in for this genome's matching genes.

- L-Glutamine + Chorismate <-> ADC + L-Glutamate in the cytosol. Aminodeoxychorismate Synthase (EC 2.6.1.85), encoded by rha:RHA1_ro06665 or hie:R2846_1171 or hie:R2846_1172.
- ATP + L-Glutamate + Dihydropteroate -> ADP + Phosphate + H+ + Dihydrofolate in the cytosol. 7,8-dihydrofolate synthetase (EC 6.3.2.12, 6.3.2.17), encoded by hie:R2846_0786.
- ADC -> ABEE + Pyruvate + H+ in the cytosol. Aminodeoxychorismate Lyase (EC 4.1.3.38), encoded by hie:R2846_1173.
- 2-Amino-4-hydroxy-6-hydroxymethyl-7-8-dihydropteridinediphosphate + ABEE -> Dihydropteroate + PPi in the cytosol. (2-amino-4-hydroxy-7,8-dihydropteridin-6-yl)methyl-diphosphate:4-aminobenzoate 2-amino-4-hydroxydihydropteridine-6-methenyltransferase (EC 2.5.1.15), encoded by hie:R2846_0941.
- 6-hydroxymethyl dihydropterin + ABEE <-> H2O + Dihydropteroate in the cytosol. 2-Amino-4-hydroxy-6-hydroxymethyl-7,8-dihydropteridine:4- (EC 2.5.1.15), encoded by hie:R2846_0941.
- H2O + GTP -> Formamidopyrimidine nucleoside triphosphate + H+ in the cytosol. Gtp 8,9-Hydrolase (EC 3.5.4.16), encoded by ruk:A4V00_00365 or hin:HI1447.
- H2O + Formamidopyrimidine nucleoside triphosphate <-> 2,5-Diaminopyrimidine nucleoside triphosphate + Formate + H+ in the cytosol. Formamidopyrimidine Nucleoside Triphosphate Amidohydrolase (EC 3.5.4.16), encoded by ruk:A4V00_00365 or hin:HI1447.
- 2,5-Diaminopyrimidine nucleoside triphosphate <-> 2,5-Diamino-6-(5'-triphosphoryl-3',4'-trihydroxy-2'-oxopentyl)- amino-4-oxopyrimidine in the cytosol. 2,5-Diaminopyrimidine Nucleoside Triphosphate Mutase (EC 3.5.4.16), encoded by ruk:A4V00_00365 or hin:HI1447.
- 2,5-Diamino-6-(5'-triphosphoryl-3',4'-trihydroxy-2'-oxopentyl)- amino-4-oxopyrimidine -> H2O + 7,8-Dihydroneopterin 3'-triphosphate in the cytosol. 2-Amino-4-Hydroxy-6-(Erythro-1,2,3-Trihydroxypropyl) Dihydropteridine Triphosphate Hydrolase (EC 3.5.4.16), encoded by ruk:A4V00_00365 or hin:HI1447.
- 7,8-Dihydroneopterin 3'-triphosphate <-> Triphosphate + 6-Pyruvoyltetrahydropterin in the cytosol. 2-Amino-4-Hydroxy-6-(Erythro-1,2,3-Trihydroxypropyl) Dihydropteridine Triphosphate Lyase (EC 4.2.3.12), encoded by hip:CGSHiEE_06090.
- H2O + 7,8-Dihydroneopterin 3'-triphosphate <-> 2-amino-4-oxo-3,4,5,6,7,8-hexahydropteridine-6-carboxylate + Acetaldehyde + H+ + Triphosphate in the cytosol. 7,8-Dihydroneopterin 3'-Triphosphate Acetaldehyde-Lyase (6-Carboxy-5,6,7,8-Tetrahydropterin And Triphosphate-Forming) (EC 4.1.2.50), encoded by hip:CGSHiEE_06090.
- H2O + 7,8-Dihydroneopterin 3'-triphosphate -> Dihydroneopterin phosphate + PPi + H+ in the cytosol. Dihydroneopterin triphosphate pyrophosphatase (EC 3.6.1.-, 3.6.1.67), encoded by hif:HIBPF_02600.
- 3 H2O + 7,8-Dihydroneopterin 3'-triphosphate -> 3 Phosphate + 2 H+ + Dihydroneopterin in the cytosol. 2-Amino-4-Hydroxy-6-(Erythro-1,2,3-Trihydroxypropyl) Dihydropteridine Triphosphate Phosphohydrolase (Alkaline Optimum) (EC 3.1.3.1), encoded by llm:llmg_1854.
- Dihydroneopterin <-> Glycolaldehyde + 6-hydroxymethyl dihydropterin in the cytosol. Dihydroneopterin Aldolase (EC 4.1.2.25), encoded by hie:R2846_0320.
- ATP + 6-hydroxymethyl dihydropterin <-> AMP + 2 H+ + 2-Amino-4-hydroxy-6-hydroxymethyl-7-8-dihydropteridinediphosphate in the cytosol. 2-amino-4-hydroxy-6-hydroxymethyldihydropteridine diphosphokinase (EC 2.7.6.3), encoded by hie:R2846_0582.
- 2-amino-4-oxo-4,7-dihydro-3H-pyrrolo[2,3-d]pyrimidine-5-carboxylate + ATP + NH3 -> 7-Cyano-7-deazaguanine + H2O + ADP + Phosphate + H+ in the cytosol. 7-carboxy-7-carbaguanine:ammonia ligase (ADP-forming) (EC 6.3.4.20), encoded by hie:R2846_1153.
- H2O + GTP -> 8-amino-2,12,12-trihydroxy-4,4a,5a,6,9,10,11,11a,12,12a-decahydro-[1,3,2]dioxaphosphinino[4',5':5,6]pyrano[3,2-g]pteridine 2-oxide + PPi + H+ in the cytosol. Molybdenum Cofactor Biosynthesis Protein 1 (EC 4.1.99.18), encoded by hie:R2846_0719.

Subsystem: Folate biosynthesis